A KEGG organism pathway
Organism: Porphyrobacter sp. CACIAM 03H1 (Prokaryotes > Bacteria > Alphaproteobacteria > Porphyrobacter)
Derived from the reference map by orthology, which does not show that the pathway is active here.
Only part of this genome's gene assignments is listed here.

## Interactions and regulation (reference wiring, genes placed by orthology)
Key: -> activation, -| inhibition, => induced expression, =| repressed expression, --- binding, -+- dissociation, ..> indirect effect, -/- lost interaction, ... state change.
beta-Lactam antibiotics -| mrdA
beta-Lactam antibiotics -> CBR61_11480 [blaR1]
CBR61_11480 [blaR1] -| CBR61_11485 [blaI]

## Genes
CBR61_11485: CopY family transcriptional repressor [K02171]
CBR61_11480: hypothetical protein [K02172]
mrdA (CBR61_10320): penicillin-binding protein 2 [K05515; EC 3.4.16.4]

The pathway described above: beta-Lactam resistance - Porphyrobacter sp. CACIAM 03H1
KEGG pathway porc01501
Class: Human Diseases > Drug resistance: antimicrobial

The beta-lactam antibiotics are the most widely used group of antibiotics, which exert their effect by interfering with the structural crosslinking of peptidoglycans in bacterial cell walls. Over the past decades, a rapid increase in the number of beta-lactam-resistant clinical isolates is observed. Bacterial resistance to beta-lactam antibiotics can be achieved by any of the following strategies: producing inactivating enzymes called beta-lactamases, altering the beta-lactam targets of penicillin-binding proteins (PBPs), reducing transport of beta-lactams into the periplasmic space via changes in porins, and using the mechanisms for exclusion of beta-lactams by way of efflux pumps. Resistance may result from intrinsic properties of organisms, through gene mutations, and through plasmid- and transposon-specified genes.

## Modules complete in this genome
beta-Lactam resistance, Bla system (M00627)
